2-Oxocarboxylic acid metabolism - Serratia sp. Tan611
KEGG pathway sert01210
Organism: Serratia sp. Tan611 (Prokaryotes > Bacteria > Enterobacteria > Serratia)
Derived from the reference map by orthology, which does not show that the pathway is active here.
Only part of this genome's gene assignments is listed here.
Class: Pathway map

Valine/isoleucine biosynthesis, pyruvate => valine / 2-oxobutanoate => isoleucine (module M00019, complete in this genome)
Step 1: Pyruvate => (S)-2-Acetolactate. (S)-2-Acetolactate + CO2 <=> 2 Pyruvate (R00226, EC 2.2.1.6). Catalysed by acetolactate synthase I/II/III large subunit: ilvB (TAN611_0750), ilvI (TAN611_0766), ilvI (TAN611_3284), budB (TAN611_3419), ilvB (TAN611_3904), ilvG (TAN611_4629); acetolactate synthase I/III small subunit: ilvN (TAN611_0749), ilvH (TAN611_0767); acetolactate synthase II small subunit: ilvM (TAN611_4628).
Step 2: (S)-2-Acetolactate <=> 3-Hydroxy-3-methyl-2-oxobutanoic acid (R05071, EC 1.1.1.86). Catalysed by ketol-acid reductoisomerase: ilvC (TAN611_4621).
Step 3: 3-Hydroxy-3-methyl-2-oxobutanoic acid => (R)-2,3-Dihydroxy-3-methylbutanoate. (R)-2,3-Dihydroxy-3-methylbutanoate + NADP+ <=> 3-Hydroxy-3-methyl-2-oxobutanoic acid + NADPH + H+ (R04440, EC 1.1.1.86). Catalysed by ketol-acid reductoisomerase: ilvC.
Alternative to steps 2-3: (S)-2-Acetolactate => (R)-2,3-Dihydroxy-3-methylbutanoate. (R)-2,3-Dihydroxy-3-methylbutanoate + NADP+ <=> (S)-2-Acetolactate + NADPH + H+ (R04439, EC 1.1.1.86). Catalysed by ketol-acid reductoisomerase: ilvC.
Step 4: (R)-2,3-Dihydroxy-3-methylbutanoate => 3-Methyl-2-oxobutanoic acid. (R)-2,3-Dihydroxy-3-methylbutanoate <=> 3-Methyl-2-oxobutanoic acid + H2O (R04441, EC 4.2.1.9). Catalysed by dihydroxy-acid dehydratase: ilvD (TAN611_4626).
Step 5: 3-Methyl-2-oxobutanoic acid <=> L-Valine. L-Valine + 2-Oxoglutarate <=> 3-Methyl-2-oxobutanoic acid + L-Glutamate (R01214, EC 2.6.1.42). Catalysed by branched-chain amino acid aminotransferase: ilvE (TAN611_4627).
Step 6: New starting compound: 2-Oxobutanoate => (S)-2-Aceto-2-hydroxybutanoate. Pyruvate + 2-Oxobutanoate <=> (S)-2-Aceto-2-hydroxybutanoate + CO2 (R08648, EC 2.2.1.6). Catalysed by acetolactate synthase I/II/III large subunit: ilvB, ilvI, budB, ilvG; acetolactate synthase I/III small subunit: ilvN, ilvH; acetolactate synthase II small subunit: ilvM.
Step 7: (S)-2-Aceto-2-hydroxybutanoate <=> (R)-3-Hydroxy-3-methyl-2-oxopentanoate (R05069, EC 1.1.1.86). Catalysed by ketol-acid reductoisomerase: ilvC.
Step 8: (R)-3-Hydroxy-3-methyl-2-oxopentanoate => (R)-2,3-Dihydroxy-3-methylpentanoate. (R)-2,3-Dihydroxy-3-methylpentanoate + NADP+ <=> (R)-3-Hydroxy-3-methyl-2-oxopentanoate + NADPH + H+ (R05068, EC 1.1.1.86). Catalysed by ketol-acid reductoisomerase: ilvC.
Step 9: (R)-2,3-Dihydroxy-3-methylpentanoate => (S)-3-Methyl-2-oxopentanoic acid. (R)-2,3-Dihydroxy-3-methylpentanoate <=> (S)-3-Methyl-2-oxopentanoic acid + H2O (R05070, EC 4.2.1.9). Catalysed by dihydroxy-acid dehydratase: ilvD.
Step 10: (S)-3-Methyl-2-oxopentanoic acid <=> L-Isoleucine. L-Isoleucine + 2-Oxoglutarate <=> (S)-3-Methyl-2-oxopentanoic acid + L-Glutamate (R02199, EC 2.6.1.42). Catalysed by branched-chain amino acid aminotransferase: ilvE.

Citrate cycle, first carbon oxidation, oxaloacetate => 2-oxoglutarate (module M00010, complete in this genome)
Step 1: Oxaloacetate + Acetyl-CoA => Citrate. Citrate + CoA <=> Acetyl-CoA + H2O + Oxaloacetate (R00351, EC 2.3.3.1). Catalysed by citrate synthase: gltA (TAN611_1244).
Step 2: Citrate => Isocitrate. Citrate <=> cis-Aconitate + H2O (R01325, EC 4.2.1.3). Catalysed by aconitate hydratase 2 / 2-methylisocitrate dehydratase: acnB (TAN611_3975); aconitate hydratase A / 2-methylisocitrate dehydratase: acnA (TAN611_2588). Then: Isocitrate <=> cis-Aconitate + H2O (R01900, EC 4.2.1.3). Catalysed by aconitate hydratase 2 / 2-methylisocitrate dehydratase: acnB; aconitate hydratase A / 2-methylisocitrate dehydratase: acnA. Alternatively: Citrate <=> Isocitrate (R01324, EC 4.2.1.3). Catalysed by aconitate hydratase 2 / 2-methylisocitrate dehydratase: acnB; aconitate hydratase A / 2-methylisocitrate dehydratase: acnA.
Step 3: Isocitrate => 2-Oxoglutarate. Isocitrate + NADP+ <=> Oxalosuccinate + NADPH + H+ (R01899, EC 1.1.1.42). Catalysed by isocitrate dehydrogenase: icd (TAN611_2030). Then: Oxalosuccinate <=> 2-Oxoglutarate + CO2 (R00268, EC 1.1.1.42). Catalysed by isocitrate dehydrogenase: icd. Alternatively: Isocitrate + NADP+ <=> 2-Oxoglutarate + CO2 + NADPH + H+ (R00267, EC 1.1.1.42). Catalysed by isocitrate dehydrogenase: icd.

Ornithine biosynthesis, glutamate => ornithine (module M00028, complete in this genome)
Step 1: L-Glutamate => N-Acetyl-L-glutamate. Acetyl-CoA + L-Glutamate <=> CoA + N-Acetyl-L-glutamate (R00259, EC 2.3.1.1). Catalysed by amino-acid N-acetyltransferase: argA (TAN611_3767).
Step 2: N-Acetyl-L-glutamate => N-Acetyl-L-glutamate 5-phosphate. ATP + N-Acetyl-L-glutamate <=> ADP + N-Acetyl-L-glutamate 5-phosphate (R02649, EC 2.7.2.8). Catalysed by acetylglutamate kinase: argB (TAN611_4650).
Step 3: N-Acetyl-L-glutamate 5-phosphate => N-Acetyl-L-glutamate 5-semialdehyde. N-Acetyl-L-glutamate 5-semialdehyde + Orthophosphate + NADP+ <=> N-Acetyl-L-glutamate 5-phosphate + NADPH + H+ (R03443, EC 1.2.1.38). Catalysed by N-acetyl-gamma-glutamyl-phosphate reductase: argC (TAN611_4651).
Step 4: N-Acetyl-L-glutamate 5-semialdehyde => N-Acetylornithine. N-Acetylornithine + 2-Oxoglutarate <=> N-Acetyl-L-glutamate 5-semialdehyde + L-Glutamate (R02283, EC 2.6.1.11). Catalysed by acetylornithine/N-succinyldiaminopimelate aminotransferase: argD (TAN611_4505).
Step 5: N-Acetylornithine => L-Ornithine. N-Acetylornithine + H2O <=> Acetate + L-Ornithine (R00669, EC 3.5.1.16). Catalysed by acetylornithine deacetylase: TAN611_0593.

Leucine biosynthesis, 2-oxoisovalerate => 2-oxoisocaproate (module M00432, complete in this genome)
Step 1: 3-Methyl-2-oxobutanoic acid + Acetyl-CoA => alpha-Isopropylmalate. alpha-Isopropylmalate + CoA <=> Acetyl-CoA + 3-Methyl-2-oxobutanoic acid + H2O (R01213, EC 2.3.3.13). Catalysed by 2-isopropylmalate synthase: leuA (TAN611_0761), leuA (TAN611_2616).
Step 2: alpha-Isopropylmalate => (2R,3S)-3-Isopropylmalate. alpha-Isopropylmalate <=> 2-Isopropylmaleate + H2O (R03968, EC 4.2.1.33). Catalysed by 3-isopropylmalate/(R)-2-methylmalate dehydratase large subunit: leuC (TAN611_0759); 3-isopropylmalate/(R)-2-methylmalate dehydratase small subunit: leuD (TAN611_0758). Then: (2R,3S)-3-Isopropylmalate <=> 2-Isopropylmaleate + H2O (R04001, EC 4.2.1.33). Catalysed by 3-isopropylmalate/(R)-2-methylmalate dehydratase large subunit: leuC; 3-isopropylmalate/(R)-2-methylmalate dehydratase small subunit: leuD.
Step 3: (2R,3S)-3-Isopropylmalate => 4-Methyl-2-oxopentanoate. (2R,3S)-3-Isopropylmalate + NAD+ <=> (2S)-2-Isopropyl-3-oxosuccinate + NADH + H+ (R04426, EC 1.1.1.85). Catalysed by 3-isopropylmalate dehydrogenase: leuB (TAN611_0760). Then: 4-Methyl-2-oxopentanoate + CO2 <=> (2S)-2-Isopropyl-3-oxosuccinate (R01652). Non-enzymatic.

Pyruvate oxidation, pyruvate => acetyl-CoA (module M00307, complete in this genome)
Step 1: Pyruvate + Thiamin diphosphate => 2-(alpha-Hydroxyethyl)thiamine diphosphate. Pyruvate + Thiamin diphosphate <=> 2-(alpha-Hydroxyethyl)thiamine diphosphate + CO2 (R00014, EC 1.2.4.1, 2.2.1.6). Catalysed by pyruvate dehydrogenase E1 component: aceE (TAN611_3979); acetolactate synthase I/II/III large subunit: ilvB, ilvI, budB, ilvG; acetolactate synthase I/III small subunit: ilvN, ilvH; acetolactate synthase II small subunit: ilvM.
Step 2: 2-(alpha-Hydroxyethyl)thiamine diphosphate + Enzyme N6-(lipoyl)lysine <=> [Dihydrolipoyllysine-residue acetyltransferase] S-acetyldihydrolipoyllysine + Thiamin diphosphate (R03270, EC 1.2.4.1). Catalysed by pyruvate dehydrogenase E1 component: aceE.
Step 3: [Dihydrolipoyllysine-residue acetyltransferase] S-acetyldihydrolipoyllysine => Acetyl-CoA + Enzyme N6-(dihydrolipoyl)lysine. Acetyl-CoA + Enzyme N6-(dihydrolipoyl)lysine <=> CoA + [Dihydrolipoyllysine-residue acetyltransferase] S-acetyldihydrolipoyllysine (R02569, EC 2.3.1.12). Catalysed by pyruvate dehydrogenase E2 component (dihydrolipoyllysine-residue acetyltransferase): aceF (TAN611_3978).
Alternative to steps 1-3: Pyruvate => Acetyl-CoA. Pyruvate + CoA + NAD+ <=> Acetyl-CoA + CO2 + NADH + H+ (R00209, EC 1.2.1.104). Catalysed by pyruvate dehydrogenase E1 component: aceE; dihydrolipoyl dehydrogenase: lpd (TAN611_3977); pyruvate dehydrogenase E2 component (dihydrolipoyllysine-residue acetyltransferase): aceF. Alternatively: 2 Reduced ferredoxin + Acetyl-CoA + CO2 + 2 H+ <=> 2 Oxidized ferredoxin + Pyruvate + CoA (R01196, EC 1.2.7.1). Catalysed by pyruvate-ferredoxin/flavodoxin oxidoreductase: ydbK (TAN611_2293). Alternatively: Pyruvate + CoA + Oxidized flavodoxin <=> Acetyl-CoA + CO2 + Reduced flavodoxin (R10866, EC 1.2.8.1). Catalysed by pyruvate-ferredoxin/flavodoxin oxidoreductase: ydbK.
Step 4: Enzyme N6-(dihydrolipoyl)lysine => Enzyme N6-(lipoyl)lysine. Enzyme N6-(dihydrolipoyl)lysine + NAD+ <=> Enzyme N6-(lipoyl)lysine + NADH + H+ (R07618, EC 1.8.1.4). Catalysed by dihydrolipoyl dehydrogenase: lpd.

Ectoine biosynthesis, aspartate => ectoine (module M00033, partly present)
Step 1: L-Aspartate => 4-Phospho-L-aspartate. ATP + L-Aspartate <=> ADP + 4-Phospho-L-aspartate (R00480, EC 2.7.2.4). Catalysed by aspartate kinase: lysC (TAN611_4408).
Step 2: 4-Phospho-L-aspartate => L-Aspartate 4-semialdehyde. L-Aspartate 4-semialdehyde + Orthophosphate + NADP+ <=> 4-Phospho-L-aspartate + NADPH + H+ (R02291, EC 1.2.1.11). Catalysed by aspartate-semialdehyde dehydrogenase: asd (TAN611_4570).
Step 3: L-Aspartate 4-semialdehyde => L-2,4-Diaminobutanoate. L-Glutamate + L-Aspartate 4-semialdehyde <=> 2-Oxoglutarate + L-2,4-Diaminobutanoate (R06977, EC 2.6.1.76). Catalysed by diaminobutyrate-2-oxoglutarate transaminase: dat (TAN611_2440).
Step 4: L-2,4-Diaminobutanoate => N(gamma)-Acetyldiaminobutyrate. Reaction R06978.
Step 5: N(gamma)-Acetyldiaminobutyrate => Ectoine. Reaction R06979.

Isoleucine biosynthesis, pyruvate => 2-oxobutanoate (module M00535, partly present)
Step 1: Pyruvate => (R)-2-Methylmalate. Reaction R07399.
Step 2: (R)-2-Methylmalate => 2-Methylmaleate. (R)-2-Methylmalate <=> 2-Methylmaleate + H2O (R03896, EC 4.2.1.35). Catalysed by 3-isopropylmalate/(R)-2-methylmalate dehydratase large subunit: leuC; 3-isopropylmalate/(R)-2-methylmalate dehydratase small subunit: leuD.
Step 3: 2-Methylmaleate => D-erythro-3-Methylmalate. 2-Methylmaleate + H2O <=> D-erythro-3-Methylmalate (R03898, EC 4.2.1.35). Catalysed by 3-isopropylmalate/(R)-2-methylmalate dehydratase large subunit: leuC; 3-isopropylmalate/(R)-2-methylmalate dehydratase small subunit: leuD.
Step 4: D-erythro-3-Methylmalate => 2-Oxobutanoate. 2-Oxobutanoate + CO2 + NADH + H+ <=> D-erythro-3-Methylmalate + NAD+ (R00994, EC 1.1.1.85). Catalysed by 3-isopropylmalate dehydrogenase: leuB.

Further reactions
2-Oxoglutarate <=> L-Glutamate. L-Alanine + 2-Oxoglutarate <=> Pyruvate + L-Glutamate (R00258, EC 2.6.1.2). Catalysed by alanine-synthesizing transaminase: yfbQ (TAN611_3301).
Links 2-Oxoglutarate + L-Phenylalanine and L-Glutamate + Phenylpyruvate. L-Phenylalanine + 2-Oxoglutarate <=> Phenylpyruvate + L-Glutamate (R00694, EC 2.6.1.1). Catalysed by aspartate aminotransferase: aspC (TAN611_1756).
Links 2-Oxoglutarate + L-Tyrosine and L-Glutamate + 3-(4-Hydroxyphenyl)pyruvate. L-Tyrosine + 2-Oxoglutarate <=> 3-(4-Hydroxyphenyl)pyruvate + L-Glutamate (R00734, EC 2.6.1.1). Catalysed by aspartate aminotransferase: aspC.
2-Oxoglutarate => Succinyl-CoA. 2-Oxoglutarate + CoA + NAD+ <=> Succinyl-CoA + CO2 + NADH + H+ (R08549, EC 1.2.1.105). Catalysed by 2-oxoglutarate dehydrogenase E1 component: sucA (TAN611_1250); dihydrolipoyl dehydrogenase: lpd; 2-oxoglutarate dehydrogenase E2 component (dihydrolipoamide succinyltransferase): sucB (TAN611_1251).
2-Oxoadipate => Glutaryl-CoA. 2-Oxoadipate + CoA + NAD+ <=> Glutaryl-CoA + CO2 + NADH + H+ (R01933, EC 1.2.1.-). Catalysed by dihydrolipoyl dehydrogenase: lpd; 2-oxoglutarate dehydrogenase E2 component (dihydrolipoamide succinyltransferase): sucB.
(S)-2-Acetolactate => (R)-Acetoin. (S)-2-Acetolactate <=> (R)-Acetoin + CO2 (R02948, EC 4.1.1.5). Catalysed by acetolactate decarboxylase: budA (TAN611_3420).
3-Methyl-2-oxobutanoic acid => 2-Methylpropanoyl-CoA. 3-Methyl-2-oxobutanoic acid + CoA + NAD+ <=> 2-Methylpropanoyl-CoA + CO2 + NADH + H+ (R01210, EC 1.2.1.25). Catalysed by dihydrolipoyl dehydrogenase: lpd.
2-Oxobutanoate <=> (S)-2-Aminobutanoate. (S)-2-Aminobutanoate + 2-Oxoglutarate <=> 2-Oxobutanoate + L-Glutamate (R10991, EC 2.6.1.42). Catalysed by branched-chain amino acid aminotransferase: ilvE.
(S)-3-Methyl-2-oxopentanoic acid => (S)-2-Methylbutanoyl-CoA. (S)-3-Methyl-2-oxopentanoic acid + CoA + NAD+ <=> (S)-2-Methylbutanoyl-CoA + CO2 + NADH + H+ (R03171, EC 1.2.1.25). Catalysed by dihydrolipoyl dehydrogenase: lpd.
Oxaloacetate <=> L-Aspartate. L-Aspartate + 2-Oxoglutarate <=> Oxaloacetate + L-Glutamate (R00355, EC 2.6.1.1). Catalysed by aspartate aminotransferase: aspC.
alpha-Isopropylmalate => (2R,3S)-3-Isopropylmalate. (2R,3S)-3-Isopropylmalate <=> alpha-Isopropylmalate (R10170, EC 4.2.1.33). Catalysed by 3-isopropylmalate/(R)-2-methylmalate dehydratase large subunit: leuC; 3-isopropylmalate/(R)-2-methylmalate dehydratase small subunit: leuD.
(2R,3S)-3-Isopropylmalate => 4-Methyl-2-oxopentanoate. (2R,3S)-3-Isopropylmalate + NAD+ <=> 4-Methyl-2-oxopentanoate + CO2 + NADH + H+ (R10052, EC 1.1.1.85). Catalysed by 3-isopropylmalate dehydrogenase: leuB.
4-Methyl-2-oxopentanoate <=> L-Leucine. L-Leucine + 2-Oxoglutarate <=> 4-Methyl-2-oxopentanoate + L-Glutamate (R01090, EC 2.6.1.42). Catalysed by branched-chain amino acid aminotransferase: ilvE.
4-Methyl-2-oxopentanoate => 3-Methylbutanoyl-CoA. 4-Methyl-2-oxopentanoate + CoA + NAD+ <=> 3-Methylbutanoyl-CoA + CO2 + NADH + H+ (R01651, EC 1.2.1.25). Catalysed by dihydrolipoyl dehydrogenase: lpd.
2-(2'-Methylthio)ethylmalic acid <=> 3-(2'-Methylthio)ethylmalic acid (R08620, EC 4.2.1.170). Catalysed by 3-isopropylmalate/(R)-2-methylmalate dehydratase large subunit: leuC.
Links 2-Oxo-5-methylthiopentanoic acid and Homomethionine. 2-Oxo-5-methylthiopentanoic acid + L-Amino acid <=> Homomethionine + 2-Oxo acid (R08622, EC 2.6.1.-). Catalysed by branched-chain amino acid aminotransferase: ilvE.
2-(3'-Methylthio)propylmalic acid <=> 3-(3'-Methylthio)propylmalic acid (R08624, EC 4.2.1.170). Catalysed by 3-isopropylmalate/(R)-2-methylmalate dehydratase large subunit: leuC.
Links 2-Oxo-6-methylthiohexanoic acid and Dihomomethionine. 2-Oxo-6-methylthiohexanoic acid + L-Amino acid <=> Dihomomethionine + 2-Oxo acid (R08626, EC 2.6.1.-). Catalysed by branched-chain amino acid aminotransferase: ilvE.
2-(4'-Methylthio)butylmalic acid <=> 3-(4'-Methylthio)butylmalic acid (R08628, EC 4.2.1.170). Catalysed by 3-isopropylmalate/(R)-2-methylmalate dehydratase large subunit: leuC.
2-(5'-Methylthio)pentylmalic acid <=> 3-(5'-Methylthio)pentylmalic acid (R08634, EC 4.2.1.170). Catalysed by 3-isopropylmalate/(R)-2-methylmalate dehydratase large subunit: leuC.
2-(6'-Methylthio)hexylmalic acid <=> 3-(6'-Methylthio)hexylmalic acid (R08641, EC 4.2.1.170). Catalysed by 3-isopropylmalate/(R)-2-methylmalate dehydratase large subunit: leuC.
2-(7'-Methylthio)heptylmalic acid <=> 3-(7'-Methylthio)heptylmalic acid (R08645, EC 4.2.1.170). Catalysed by 3-isopropylmalate/(R)-2-methylmalate dehydratase large subunit: leuC.

Modules complete in this genome
Valine/isoleucine biosynthesis, pyruvate => valine / 2-oxobutanoate => isoleucine (M00019)
Ornithine biosynthesis, glutamate => ornithine (M00028)
Citrate cycle, first carbon oxidation, oxaloacetate => 2-oxoglutarate (M00010)
Citrate cycle, second carbon oxidation, 2-oxoglutarate => oxaloacetate (M00011)
Leucine biosynthesis, 2-oxoisovalerate => 2-oxoisocaproate (M00432)
Pyruvate oxidation, pyruvate => acetyl-CoA (M00307)
